One subsystem of phaeogem Phytophthora infestans, a genome-scale metabolic model of Phytophthora infestans: 3 reactions and 17 genes.

1. Cytidine aminohydrolase
   H+ + H2O + cytidine -> uridine + ammonium  (cytosol)
   Genes: (PITG_04539T0) or (PITG_19824T0 and PITG_21913T0 and PITG_17627T0) or (PITG_06389T0 and PITG_01351T0) or (PITG_10446T0 and PITG_06389T0 and PITG_01351T0) or (PITG_10446T0) or (PITG_10208T0)

2. ATP:uridine 5'-phosphotransferase
   uridine + ATP -> H+ + UMP + ADP  (cytosol)
   Genes: (PITG_03827T0) or (PITG_12840T0 and PITG_02692T0) or (PITG_10077T0) or (PITG_12121T0) or (PITG_02105T0) or (PITG_10882T0) or (PITG_00695T0) or (PITG_11803T0)

3. ATP:cytidine 5'-phosphotransferase
   cytidine + ATP -> CMP + ADP + H+  (cytosol)
   Genes: (PITG_12121T0) or (PITG_03827T0) or (PITG_12840T0 and PITG_02692T0) or (PITG_10077T0) or (PITG_10882T0) or (PITG_02105T0) or (PITG_00695T0) or (PITG_11803T0)

Subsystem: pyrimidine ribonucleosides salvage I